One subsystem of Alcanivorax-pacificus (paromita98/RECONSTRUCTION-OF-GENOME-SCALE-METABOLIC-MODEL), a genome-scale metabolic model of Isoalcanivorax pacificus: 6 reactions and 1 gene.

reaction | equation | compartment | EC | gene rule | PMID
Nicotinate-nucleotide:dimethylbenzimidazole phospho-D-ribosyltransferase | Nicotinate ribonucleotide + Dimethylbenzimidazole <=> H+ + Niacin + alpha-Ribazole 5'-phosphate | cytosol | 2.4.2.21 | NZ_CP004387_1_3763960_3764943 | -
alpha-ribazole 5-phosphate phosphatase | H2O + alpha-Ribazole 5'-phosphate => Phosphate + alpha-Ribazole | cytosol | 3.1.3.73 | - | -
Adenosylcobalamin 5'-phosphate synthase | alpha-Ribazole + Adenosylcobinamide-GDP <=> H+ + GMP + Calomide | cytosol | 2.7.8.26 | - | -
Nicotinate-nucleotide 5-hydroxybenzimidazole phosphoribosyltransferase | Nicotinate ribonucleotide + 5-hydroxybenzimidazole => H+ + Niacin + N1-(5-Phospho-alpha-D-ribosyl)-5-hydroxybenzimidazole | cytosol | 2.4.2.21 | NZ_CP004387_1_3763960_3764943 | -
adenosylcobinamide-GDP ribazoletransferase | Adenosylcobinamide-GDP + N1-(5-Phospho-alpha-D-ribosyl)-5-hydroxybenzimidazole => H+ + GMP + Coalpha-[alpha-(5-hydroxybenzimidazolyl)]-Cobeta-adenosylcobamide 5'-phosphate | cytosol | 2.7.8.26 | - | -
adenosylcobalamin/?-ribazole phosphatase | H2O + Coalpha-[alpha-(5-hydroxybenzimidazolyl)]-Cobeta-adenosylcobamide 5'-phosphate => Phosphate + Coalpha-[alpha-(5-hydroxybenzimidazolyl)]-Cobeta-adenosylcobamide | cytosol | 3.1.3.73 | - | -

Subsystem: 5-methoxybenzimidazolyl adenosylcobamide biosynthesis from adenosylcobinamide-GDP